One subsystem of AGORA2 Escherichia coli BCE011 MS 01, a genome-scale metabolic model of Escherichia coli BCE011 MS 01, version 2.01: 27 reactions and 17 genes.

1. oxidoreductase, EC 1.14.13.-
   2-Octaprenyl-3-methyl-6-methoxy-1,4-benzoquinone + NADPH + O2 -> H2O + NADP+ + 2-Octaprenyl-3-methyl-5-hydroxy-6-methoxy-1,4-benzoquinone  (cytosol)
   Genes: 1116114.3.673_16.peg

2. 3-demethylubiquinone-9 3-o-methyltransferase, EC 2.1.1.64
   S-Adenosyl-L-methionine + 2-Octaprenyl-3-methyl-5-hydroxy-6-methoxy-1,4-benzoquinone <-> S-Adenosyl-L-homocysteine + Ubiquinone-8  (cytosol)
   Genes: 1116114.3.2294_11.peg or 1116114.3.2294_11.peg

3. S-adenosylmethione,2-demthylmenaquinone methyltransferase (menaquinone 7)
   S-Adenosyl-L-homocysteine + Menaquinol 7 + NADP+ -> 2-Demethylmenaquinone 7 + S-Adenosyl-L-methionine + NADPH  (cytosol)

4. 1,4-dihydroxy-2-naphthoate polyprenyltransferase, EC 2.5.1.74
   2-Demethylmenaquinone 7 + CO2 + NADH + Diphosphate -> 1,4-Dihydroxy-2-naphthoate + all-trans-Heptaprenyl diphosphate + NAD+  (cytosol)

5. 1,4-dihydroxy-2-naphthoate octaprenyltransferase
   1,4-Dihydroxy-2-naphthoate + all-trans-Octaprenyl diphosphate -> 2-Demethylmenaquinone 8 + CO2 + H+ + Diphosphate  (cytosol)
   Genes: 1116114.3.4062.peg

6. S-adenosylmethione:2-demthylmenaquinone methyltransferase (menaquinone 8)
   2-Demethylmenaquinone 8 + S-Adenosyl-L-methionine <-> S-Adenosyl-L-homocysteine + H+ + Menaquinone 8  (cytosol)
   Genes: 1116114.3.3960.peg

7. 1,4-dihydroxy-2-naphthoate octaprenyltransferase, EC 2.5.1.74
   1,4-Dihydroxy-2-naphthoate + H+ + all-trans-Octaprenyl diphosphate -> 2-Demethylmenaquinol 8 + CO2 + Diphosphate  (cytosol)

8. S-adenosylmethione:2-demthylmenaquinole methyltransferase (menaquinone 8), EC 2.1.1.163
   2-Demethylmenaquinol 8 + S-Adenosyl-L-methionine -> S-Adenosyl-L-homocysteine + H+ + Menaquinol 8  (cytosol)

9. 3-Dimethylubiquinonol 3-methyltransferase, EC 2.1.1.64
   2-Octaprenyl-3-methyl-5-hydroxy-6-methoxy-1,4-benzoquinol + S-Adenosyl-L-methionine -> S-Adenosyl-L-homocysteine + H+ + Ubiquinol-8  (cytosol)

10. 2-octaprenyl-6-hydroxyphenol methylase, EC 2.1.1.222, 2.1.1.64
   2-Octaprenyl-6-hydroxyphenol + S-Adenosyl-L-methionine -> 2-Octaprenyl-6-methoxyphenol + S-Adenosyl-L-homocysteine + H+  (cytosol)
   Genes: 1116114.3.2294_11.peg or 1116114.3.2294_11.peg

11. 2-octaprenyl-6-methoxyphenol hydroxylase, EC 1.14.13.-
   2-Octaprenyl-6-methoxyphenol + O2 -> 2-Octaprenyl-6-methoxy-1,4-benzoquinone + H2O  (cytosol)
   Genes: 1116114.3.2945.peg

12. 2-octaprenyl-6-methoxyphenol hydroxylase (anaerobic), EC 1.14.13.-
   2-Octaprenyl-6-methoxyphenol + 2 ATP + 3 H2O + NAD+ -> 2-Octaprenyl-6-methoxy-1,4-benzoquinol + 2 ADP + 3 H+ + NADH + 2 phosphate  (cytosol)

13. 2-Octaprenyl-6-methoxy-benzoquinol methylase, EC 2.1.1.201
   2-Octaprenyl-6-methoxy-1,4-benzoquinol + S-Adenosyl-L-methionine -> 2-Octaprenyl-3-methyl-6-methoxy- 1,4-benzoquinol + S-Adenosyl-L-homocysteine + H+  (cytosol)

14. 2-Octaprenyl-3-methyl-6-methoxy-1,4-benzoquinol hydroxylase (anaerobic), EC 1.14.13.-
   2-Octaprenyl-3-methyl-6-methoxy- 1,4-benzoquinol + 2 ATP + 3 H2O + NAD+ -> 2-Octaprenyl-3-methyl-5-hydroxy-6-methoxy-1,4-benzoquinol + 2 ADP + 3 H+ + NADH + 2 phosphate  (cytosol)

15. Chorismate pyruvate lyase, EC 4.1.3.40
   chorismate -> 4-hydroxybenzoate + Pyruvate  (cytosol)
   Genes: 1116114.3.4169_1.peg

16. Hydroxybenzoate octaprenyltransferase, EC 2.5.1.39
   4-hydroxybenzoate + all-trans-Octaprenyl diphosphate -> 3-Octaprenyl-4-hydroxybenzoate + Diphosphate  (cytosol)
   Genes: 1116114.3.4170_4.peg

17. Octaprenyl-hydroxybenzoate decarboxylase, EC 4.1.1.-
   3-Octaprenyl-4-hydroxybenzoate + H+ -> 2-Octaprenylphenol + CO2  (cytosol)
   Genes: 1116114.3.3968_6.peg

18. 2-Octaprenylphenol hydroxylase (anaerobic)
   2-Octaprenylphenol + 2 ATP + 3 H2O + NAD+ -> 2-Octaprenyl-6-hydroxyphenol + 2 ADP + 3 H+ + NADH + 2 phosphate  (cytosol)

19. 2 succinyl 6 hydroxy 2 4 cyclohexadiene 1 carboxylate synthase, EC 4.2.99.20, 2.2.1.9
   2-Oxoglutarate + H+ + Isochorismate <-> 2-Succinyl-6-hydroxy-2,4-cyclohexadiene-1-carboxylate + CO2 + Pyruvate  (cytosol)

20. O-succinylbenzoate-CoA synthase, EC 4.2.1.-
   2-Succinyl-6-hydroxy-2,4-cyclohexadiene-1-carboxylate -> H2O + o-Succinylbenzoate  (cytosol)
   Genes: 1116114.3.2326.peg

21. o-succinylbenzoate-CoA ligase, EC 6.2.1.26
   ATP + CoA + o-Succinylbenzoate -> AMP + Diphosphate + O-Succinylbenzoyl-CoA  (cytosol)
   Genes: 1116114.3.2325.peg

22. 1,4-dihydroxy-2-naphthoyl-CoA synthase
   H+ + O-Succinylbenzoyl-CoA -> 1,4-Dihydroxy-2-naphthoyl-CoA + H2O  (cytosol)
   Genes: ECBCE011MS01_RS11780

23. 1,4-dihydroxy-2-naphthoyl-CoA hydrolase
   1,4-Dihydroxy-2-naphthoyl-CoA + H2O -> CoA + 1,4-Dihydroxy-2-naphthoate + H+  (cytosol)
   Genes: 1116114.3.1695.peg

24. naphthoate synthase, EC 4.1.3.36
   O-Succinylbenzoyl-CoA -> CoA + 1,4-Dihydroxy-2-naphthoate  (cytosol)
   Genes: 1116114.3.2327.peg

25. isochorismate synthase, EC 5.4.99.6
   chorismate <-> Isochorismate  (cytosol)
   Genes: 1116114.3.599.peg or 1116114.3.2330.peg

26. 2-succinyl-5-enolpyruvyl-6-hydroxy-3-cyclohexene-1-carboxylic-acid synthase, EC 2.2.1.9
   2-Oxoglutarate + H+ + Isochorismate -> 2-Succinyl-5-enolpyruvyl-6-hydroxy-3-cyclohexene-1-carboxylate + CO2  (cytosol)
   Genes: 1116114.3.2329.peg

27. 2-succinyl-6-hydroxy-2,4-cyclohexadiene-1-carboxylate synthase, EC 4.2.99.20
   2-Succinyl-5-enolpyruvyl-6-hydroxy-3-cyclohexene-1-carboxylate -> 2-Succinyl-6-hydroxy-2,4-cyclohexadiene-1-carboxylate + Pyruvate  (cytosol)
   Genes: 1116114.3.2328.peg

Subsystem: Ubiquinone and other terpenoid-quinone biosynthesis